m9-EX_fru_e:10.0-deletion_CraContext_Model (extrevaro/e-merlin): Folate Metabolism
Organism: Escherichia coli str. K-12 substr. MG1655
6 reactions and 5 genes.
The model file names no subsystems; reactions are grouped by the subsystem or pathway that their identifiers have in BiGG, VMH, KEGG or MetaCyc, so a group may be only a fragment of its pathway.

reaction | equation | compartment | EC | gene rule | PMID
GCALDD: Glycolaldehyde dehydrogenase | Glycolaldehyde + H2O + Nicotinamide adenine dinucleotide => Glycolate C2H3O3 + 2 H+ + Nicotinamide adenine dinucleotide - reduced | cytosol | 1.2.1.21 | aldA | -
MTHFD: Methylenetetrahydrofolate dehydrogenase (NADP) | 5,10-Methylenetetrahydrofolate + Nicotinamide adenine dinucleotide phosphate <=> 5,10-Methenyltetrahydrofolate + Nicotinamide adenine dinucleotide phosphate - reduced | cytosol | 1.5.1.5 | folD | -
MTHFC: Methenyltetrahydrofolate cyclohydrolase | H2O + 5,10-Methenyltetrahydrofolate <=> 10-Formyltetrahydrofolate + H+ | cytosol | 1.5.1.15, 3.5.4.9 | folD | -
FTHFD: Formyltetrahydrofolate deformylase | 10-Formyltetrahydrofolate + H2O => Formate + H+ + 5,6,7,8-Tetrahydrofolate | cytosol | 3.5.1.10 | purU | -
THFAT: Tetrahydrofolate aminomethyltransferase | H2O + 5,10-Methenyltetrahydrofolate => 5-Formyltetrahydrofolate + H+ | cytosol | 2.1.2.10 | glyA | -
MTHFR2: 5,10-methylenetetrahydrofolate reductase (NADH) | 2 H+ + 5,10-Methylenetetrahydrofolate + Nicotinamide adenine dinucleotide - reduced => 5-Methyltetrahydrofolate + Nicotinamide adenine dinucleotide | cytosol | 1.5.1.20 | metF | -